# Metabolic pathways - Diprion similis (part 6 of 8)
KEGG pathway dsm01100
Organism: Diprion similis (Eukaryotes > Animals > Insects > Hymenoptera)
Genes are placed on KEGG's reference pathway by orthology. The organism may not use every step.

## Further reactions
* Dimethylallyl diphosphate <=> tRNA containing 6-isopentenyladenosine. Dimethylallyl diphosphate + tRNA adenine <=> Diphosphate + tRNA containing 6-isopentenyladenosine (R01122, EC 2.5.1.75). Catalysed by tRNA dimethylallyltransferase: 124405585.
* 3-Methyl-2-oxobutanoic acid <=> [Dihydrolipoyllysine-residue (2-methylpropanoyl)transferase] S-(2-methylpropanoyl)dihydrolipoyllysine. 3-Methyl-2-oxobutanoic acid + Enzyme N6-(lipoyl)lysine <=> [Dihydrolipoyllysine-residue (2-methylpropanoyl)transferase] S-(2-methylpropanoyl)dihydrolipoyllysine + CO2 (R01701, EC 1.2.4.4). Catalysed by 2-oxoisovalerate dehydrogenase E1 component subunit alpha: BckdhA; 2-oxoisovalerate dehydrogenase E1 component subunit beta: BckdhB.
* 2-Oxobutanoate <=> 2-(alpha-Hydroxypropyl)thiamine diphosphate. 2-Oxobutanoate + Thiamin diphosphate <=> 2-(alpha-Hydroxypropyl)thiamine diphosphate + CO2 (R10996, EC 1.2.4.4). Catalysed by 2-oxoisovalerate dehydrogenase E1 component subunit alpha: BckdhA; 2-oxoisovalerate dehydrogenase E1 component subunit beta: BckdhB.
* 2-(alpha-Hydroxypropyl)thiamine diphosphate <=> Enzyme N6-(S-propyldihydrolipoyl)lysine. 2-(alpha-Hydroxypropyl)thiamine diphosphate + Enzyme N6-(lipoyl)lysine <=> Enzyme N6-(S-propyldihydrolipoyl)lysine + Thiamin diphosphate (R10997, EC 1.2.4.4). Catalysed by 2-oxoisovalerate dehydrogenase E1 component subunit alpha: BckdhA; 2-oxoisovalerate dehydrogenase E1 component subunit beta: BckdhB.
* (S)-3-Methyl-2-oxopentanoic acid <=> [Dihydrolipoyllysine-residue (2-methylpropanoyl)transferase] S-(2-methylbutanoyl)dihydrolipoyllysine. (S)-3-Methyl-2-oxopentanoic acid + Enzyme N6-(lipoyl)lysine <=> [Dihydrolipoyllysine-residue (2-methylpropanoyl)transferase] S-(2-methylbutanoyl)dihydrolipoyllysine + CO2 (R04225, EC 1.2.4.4). Catalysed by 2-oxoisovalerate dehydrogenase E1 component subunit alpha: BckdhA; 2-oxoisovalerate dehydrogenase E1 component subunit beta: BckdhB.
* (S)-2-Methylbutanoyl-CoA <=> [Dihydrolipoyllysine-residue (2-methylpropanoyl)transferase] S-(2-methylbutanoyl)dihydrolipoyllysine. (S)-2-Methylbutanoyl-CoA + Enzyme N6-(dihydrolipoyl)lysine <=> CoA + [Dihydrolipoyllysine-residue (2-methylpropanoyl)transferase] S-(2-methylbutanoyl)dihydrolipoyllysine (R03174, EC 2.3.1.168). Catalysed by 2-oxoisovalerate dehydrogenase E2 component (dihydrolipoyl transacylase): Dbct.
* D-Fructose <=> D-Fructose 6-phosphate. ATP + D-Fructose <=> ADP + D-Fructose 6-phosphate (R00760, EC 2.7.1.1). Catalysed by hexokinase: 124409083, Hex-A.
* D-Fructose 1-phosphate <=> Glycerone phosphate. D-Fructose 1-phosphate <=> Glycerone phosphate + D-Glyceraldehyde (R02568, EC 4.1.2.13). Catalysed by fructose-bisphosphate aldolase, class I: 124406431, 124406525.
* alpha-D-Glucose <=> beta-D-Glucose (R01602, EC 5.1.3.3). Catalysed by aldose 1-epimerase: 124409801, 124413017.
* beta-D-Glucose <=> beta-D-Glucose 6-phosphate. ATP + beta-D-Glucose <=> ADP + beta-D-Glucose 6-phosphate (R01600, EC 2.7.1.1). Catalysed by hexokinase: 124409083, Hex-A.
* beta-D-Glucose <=> beta-D-Glucose 6-phosphate. beta-D-Glucose + ADP <=> beta-D-Glucose 6-phosphate + AMP (R09086, EC 2.7.1.147). Catalysed by ADP-dependent glucokinase: 124413543.
* alpha-D-Glucose 6-phosphate <=> alpha-D-Glucose. alpha-D-Glucose 6-phosphate + H2O <=> alpha-D-Glucose + Orthophosphate (R01788, EC 3.1.3.9). Catalysed by glucose-6-phosphatase: 124408470.
* CMP <=> Cytidine. CMP + H2O <=> Cytidine + Orthophosphate (R00511, EC 3.1.3.5). Catalysed by 5'-nucleotidase: Nt5b; 5'-nucleotidase: 124416098, 124416329.
* Cytidine <=> Uridine. Cytidine + H2O <=> Uridine + Ammonia (R01878, EC 3.5.4.5). Catalysed by cytidine deaminase: 124416636.
* Malonate <=> Malonyl-CoA. ATP + Malonate + CoA <=> AMP + Diphosphate + Malonyl-CoA (R12300, EC 6.2.1.76, 6.2.1.-). Catalysed by malonyl-CoA/methylmalonyl-CoA synthetase: Acsf3.
* Uracil <=> Pseudouridine 5'-phosphate. Uracil + D-Ribose 5-phosphate <=> Pseudouridine 5'-phosphate + H2O (R01055, EC 4.2.1.70). Catalysed by pseudouridylate synthase / pseudouridine kinase: 124408614.
* CMP <=> Cytidine. ATP + Cytidine <=> ADP + CMP (R00513, EC 2.7.1.48). Catalysed by uridine kinase: l(2)k01209 (124406102), Uck (124416147).
* CMP <=> Cytidine. UTP + Cytidine <=> UDP + CMP (R00516). Catalysed by uridine kinase: l(2)k01209, Uck.
* CMP <=> Cytidine. GTP + Cytidine <=> GDP + CMP (R00517, EC 2.7.1.48). Catalysed by uridine kinase: l(2)k01209, Uck.
* CMP <=> Cytidine. dATP + Cytidine <=> dADP + CMP (R01548). Catalysed by uridine kinase: l(2)k01209, Uck.
* CMP <=> Cytidine. dGTP + Cytidine <=> dGDP + CMP (R02091). Catalysed by uridine kinase: l(2)k01209, Uck.
* CMP <=> Cytidine. dCTP + Cytidine <=> dCDP + CMP (R02371). Catalysed by uridine kinase: l(2)k01209, Uck.
* CMP <=> Cytidine. dUTP + Cytidine <=> dUDP + CMP (R02372). Catalysed by uridine kinase: l(2)k01209, Uck.
* CDP <=> CMP. ATP + CMP <=> ADP + CDP (R00512, EC 2.7.4.14). Catalysed by UMP-CMP kinase: Dak1.
* dUDP <=> dUMP. ATP + dUMP <=> ADP + dUDP (R02098, EC 2.7.4.9). Catalysed by dTMP kinase: 124406614.
* dUMP <=> dCMP. dCMP + H2O <=> dUMP + Ammonia (R01663, EC 3.5.4.12). Catalysed by dCMP deaminase: 124412272.
* D-Proline <=> 1-Pyrroline-2-carboxylate. D-Proline + Oxygen <=> 1-Pyrroline-2-carboxylate + Hydrogen peroxide (R02894, EC 1.4.3.3). Catalysed by D-amino-acid oxidase: Daao2.
* L-Serine <=> L-Cysteine. L-Serine + Hydrogen sulfide <=> L-Cysteine + H2O (R00891, EC 4.2.1.22). Catalysed by cystathionine beta-synthase: Cbs.
* L-Serine <=> 5,10-Methylenetetrahydromethanopterin. L-Serine + 5,6,7,8-Tetrahydromethanopterin <=> 5,10-Methylenetetrahydromethanopterin + Glycine + H2O (R09099, EC 2.1.2.1). Catalysed by glycine hydroxymethyltransferase: Shmt.
* UDP-N-acetyl-alpha-D-glucosamine <=> Chitin. UDP-N-acetyl-alpha-D-glucosamine + Chitin <=> UDP + Chitin (R02335, EC 2.4.1.16). Catalysed by chitin synthase: kkv (124411034), 124411940, 124411941.
* Chitin <=> N-Acetyl-D-glucosamine. Chitin + H2O <=> N-Acetyl-D-glucosamine + Chitin (R01206, EC 3.2.1.14). Catalysed by chitinase: 124405702, Cht7 (124405996), 124408466, 124410001, 124411975, 124412669, 124416541, 124416542, 124416543.
* Chitin <=> Chitobiose. Chitin + H2O <=> Chitobiose + Chitin (R02334, EC 3.2.1.14). Catalysed by chitinase: 124405702, Cht7, 124408466, 124410001, 124411975, 124412669, 124416541, 124416542, 124416543.
* Chitobiose <=> N-Acetyl-D-glucosamine. Chitobiose + H2O <=> 2 N-Acetyl-D-glucosamine (R00022, EC 3.2.1.52). Catalysed by hexosaminidase: 124405581, Hexo1, 124415865.
* Uroporphyrinogen I <=> Coproporphyrinogen I. Uroporphyrinogen I <=> Coproporphyrinogen I + 4 CO2 (R04972, EC 4.1.1.37). Catalysed by uroporphyrinogen decarboxylase: Urod.
* Heme <=> Biliverdin. Heme + 3 [Reduced NADPH---hemoprotein reductase] + 3 Oxygen <=> Biliverdin + CO + Fe2+ + 3 [Oxidized NADPH---hemoprotein reductase] + 3 H2O (R00311, EC 1.14.14.18). Catalysed by heme oxygenase 2: Ho (124412946).
* Heme <=> Cytochrome c. Cytochrome c <=> Apocytochrome c + Heme (R02480, EC 4.4.1.17). Catalysed by cytochrome c heme-lyase: Cchl (124408771).
* Heme <=> Heme O. Heme + H2O + trans,trans-Farnesyl diphosphate <=> Heme O + Diphosphate (R07411, EC 2.5.1.141). Catalysed by heme o synthase: Cox10 (124408139).
* Heme O <=> Heme A. Heme O + H2O + 2 Acceptor <=> Heme A + 2 Reduced acceptor (R07412, EC 1.17.99.9). Catalysed by heme a synthase: 124412852.
* L-Proline <=> Hydroxyproline. L-Proline + 2-Oxoglutarate + Oxygen <=> Hydroxyproline + Succinate + CO2 (R01252, EC 1.14.11.2). Catalysed by prolyl 4-hydroxylase: PH4alphaEFB (124410639).
* Hydroxyproline <=> L-1-Pyrroline-3-hydroxy-5-carboxylate. Hydroxyproline + NAD+ <=> L-1-Pyrroline-3-hydroxy-5-carboxylate + NADH + H+ (R03291, EC 1.5.1.2). Catalysed by pyrroline-5-carboxylate reductase: 124408018, 124411314.
* Hydroxyproline <=> L-1-Pyrroline-3-hydroxy-5-carboxylate. Hydroxyproline + NADP+ <=> L-1-Pyrroline-3-hydroxy-5-carboxylate + NADPH + H+ (R03293, EC 1.5.1.2). Catalysed by pyrroline-5-carboxylate reductase: 124408018, 124411314.
* alpha-D-Ribose 1-phosphate <=> D-Ribose 5-phosphate (R01057, EC 5.4.2.2, 5.4.2.7). Catalysed by phosphoglucomutase: Pgm1; phosphoglucomutase / phosphopentomutase: Pgm2a.
* UMP <=> Uridine. UMP + H2O <=> Uridine + Orthophosphate (R00963, EC 3.1.3.5). Catalysed by 5'-nucleotidase: Nt5b; 5'-nucleotidase: 124416098, 124416329.
* UMP <=> Uridine. UTP + Uridine <=> UDP + UMP (R00967). Catalysed by uridine kinase: l(2)k01209, Uck.
* UMP <=> Uridine. GTP + Uridine <=> GDP + UMP (R00968, EC 2.7.1.48). Catalysed by uridine kinase: l(2)k01209, Uck.
* UMP <=> Uridine. ITP + Uridine <=> IDP + UMP (R00970). Catalysed by uridine kinase: l(2)k01209, Uck.
* UMP <=> Uridine. dGTP + Uridine <=> dGDP + UMP (R01880). Catalysed by uridine kinase: l(2)k01209, Uck.
* UMP <=> Uridine. dTTP + Uridine <=> dTDP + UMP (R02097). Catalysed by uridine kinase: l(2)k01209, Uck.
* UMP <=> Uridine. dCTP + Uridine <=> dCDP + UMP (R02327). Catalysed by uridine kinase: l(2)k01209, Uck.
* UMP <=> Uridine. dUTP + Uridine <=> dUDP + UMP (R02332). Catalysed by uridine kinase: l(2)k01209, Uck.
* Riboflavin <=> FMN. FMN + H2O <=> Riboflavin + Orthophosphate (R00548, EC 3.1.3.2). Catalysed by low molecular weight phosphotyrosine protein phosphatase: 124411918; lysosomal acid phosphatase: 124406292, Acph-1 (124408306), 124409045, 124409902.
* Thiamin diphosphate <=> Thiamin triphosphate. Thiamin diphosphate + ADP <=> Thiamin triphosphate + AMP (R11319, EC 2.7.4.3). Catalysed by adenylate kinase: Ak2, 124406492, Ak1.
* 1-Phosphatidyl-D-myo-inositol <=> Inositol 1-phosphate. 1-Phosphatidyl-D-myo-inositol + H2O <=> Inositol 1-phosphate + 1,2-Diacyl-sn-glycerol (R03332, EC 3.1.4.11). Catalysed by phosphatidylinositol phospholipase C, gamma-1: sl, 124406033; phosphatidylinositol phospholipase C, beta: Plc21C, 124412885, 124415913; phosphatidylinositol phospholipase C, epsilon: 124409163.
* Inositol 1-phosphate <=> myo-Inositol. Inositol 1-phosphate + H2O <=> myo-Inositol + Orthophosphate (R01185, EC 3.1.3.25). Catalysed by myo-inositol-1(or 4)-monophosphatase: 124404481, 124407641, 124407642, 124407643, 124407644.
* myo-Inositol + CDP-diacylglycerol <=> 1-Phosphatidyl-D-myo-inositol. CDP-diacylglycerol + myo-Inositol <=> CMP + 1-Phosphatidyl-D-myo-inositol (R01802, EC 2.7.8.11). Catalysed by CDP-diacylglycerol--inositol 3-phosphatidyltransferase: Pis (124407338).
* 1-Phosphatidyl-D-myo-inositol <=> 1-Phosphatidyl-1D-myo-inositol 3-phosphate. ATP + 1-Phosphatidyl-D-myo-inositol <=> ADP + 1-Phosphatidyl-1D-myo-inositol 3-phosphate (R03362, EC 2.7.1.137, 2.7.1.154). Catalysed by phosphatidylinositol 3-kinase: Pi3K59F (124413139); phosphatidylinositol-4-phosphate 3-kinase: Pi3K68D (124412313).
* 1-Phosphatidyl-D-myo-inositol <=> 1-Phosphatidyl-1D-myo-inositol 3-phosphate. 1-Phosphatidyl-1D-myo-inositol 3-phosphate + H2O <=> 1-Phosphatidyl-D-myo-inositol + Orthophosphate (R03363, EC 3.1.3.67). Catalysed by phosphatidylinositol-3,4,5-trisphosphate 3-phosphatase and dual-specificity protein phosphatase PTEN: Pten (124416431).
* 1-Phosphatidyl-D-myo-inositol <=> 1-Phosphatidyl-1D-myo-inositol 4-phosphate. 1-Phosphatidyl-1D-myo-inositol 4-phosphate + H2O <=> 1-Phosphatidyl-D-myo-inositol + Orthophosphate (R11680, EC 3.1.3.-). Catalysed by phosphatidylinositol 4-phosphatase: Sac1 (124406826); phosphatidylinositol 4-phosphatase: sp3 (124408916).
* 1-Phosphatidyl-1D-myo-inositol 4-phosphate <=> 1-Phosphatidyl-D-myo-inositol 4,5-bisphosphate. 1-Phosphatidyl-D-myo-inositol 4,5-bisphosphate + H2O <=> 1-Phosphatidyl-1D-myo-inositol 4-phosphate + Orthophosphate (R04404, EC 3.1.3.36). Catalysed by inositol polyphosphate 5-phosphatase INPP5B/F: Ocrl (124414650); synaptojanin: Synj (124411014).
* 1-Phosphatidyl-1D-myo-inositol 4-phosphate <=> 1-Phosphatidyl-1D-myo-inositol 3,4-bisphosphate. ATP + 1-Phosphatidyl-1D-myo-inositol 4-phosphate <=> ADP + 1-Phosphatidyl-1D-myo-inositol 3,4-bisphosphate (R05795, EC 2.7.1.154). Catalysed by phosphatidylinositol-4-phosphate 3-kinase: Pi3K68D.
* (GlcN)1 (Ino(acyl)-P)1 (Man)3 (EtN)1 (P)1 <=> (GlcN)1 (Ino(acyl)-P)1 (Man)4 (EtN)1 (P)1. Dolichyl phosphate D-mannose + G00149 <=> Dolichyl phosphate + G00140 (R07129, EC 2.4.1.-). Catalysed by GPI mannosyltransferase 4: PIG-Z (124404632).
* (GlcN)1 (Ino(acyl)-P)1 (Man)4 (EtN)1 (P)1 <=> (GlcN)1 (Ino(acyl)-P)1 (Man)4 (EtN)2 (P)2. Phosphatidylethanolamine + G00140 <=> 1,2-Diacyl-sn-glycerol + G00141 (R05923, EC 2.7.-.-). Catalysed by GPI ethanolamine phosphate transferase 3 subunit O: PIG-O.
* (GlcN)1 (Ino(acyl)-P)1 (Man)4 (EtN)2 (P)2 <=> (GlcN)1 (Ino(acyl)-P)1 (Man)4 (EtN)3 (P)3. Phosphatidylethanolamine + G00141 <=> 1,2-Diacyl-sn-glycerol + G00151 (R05924, EC 2.7.-.-). Catalysed by ethanolamine phosphate transferase 2 subunit G: PIG-G.
* 2-Polyprenyl-6-methoxyphenol <=> 2-Polyprenyl-6-methoxy-1,4-benzoquinone. 2-Polyprenyl-6-methoxyphenol + Oxygen <=> 2-Polyprenyl-6-methoxy-1,4-benzoquinone + H2O (R08773, EC 1.14.13.-). Catalysed by 4-hydroxy-3-polyprenylbenzoate 5-hydroxylase / 2-methoxy-6-polyprenylphenol 4-hydroxylase: Coq6.
* 2-Polyprenyl-6-methoxy-1,4-benzoquinone <=> 2-Polyprenyl-3-methyl-6-methoxy-1,4-benzoquinone. 2-Polyprenyl-6-methoxy-1,4-benzoquinone + S-Adenosyl-L-methionine <=> 2-Polyprenyl-3-methyl-6-methoxy-1,4-benzoquinone + S-Adenosyl-L-homocysteine (R08774). Catalysed by 2-methoxy-6-polyprenyl-1,4-benzoquinol methylase: Coq5.
* 2-Polyprenyl-3-methyl-6-methoxy-1,4-benzoquinone <=> 2-Polyprenyl-3-methyl-5-hydroxy-6-methoxy-1,4-benzoquinone. 2-Polyprenyl-3-methyl-6-methoxy-1,4-benzoquinone + Reduced acceptor + Oxygen <=> 2-Polyprenyl-3-methyl-5-hydroxy-6-methoxy-1,4-benzoquinone + Acceptor + H2O (R08775, EC 1.14.13.-). Catalysed by 3-demethoxyubiquinol 3-hydroxylase: Coq7.
* L-Homocysteine <=> L-Methionine. S-Methyl-L-methionine + L-Homocysteine <=> 2 L-Methionine (R11063, EC 2.1.1.10). Catalysed by homocysteine S-methyltransferase: 124412689.
* Sucrose <=> D-Glucose + D-Fructose. Sucrose + H2O <=> D-Fructose + D-Glucose (R00801, EC 3.2.1.20). Catalysed by alpha-glucosidase: 124405529, 124405610, 124405967, 124405982, 124405983, 124408169, 124414053; lysosomal alpha-glucosidase: 124414868, 124414874.
* alpha,alpha-Trehalose <=> D-Glucose. alpha,alpha-Trehalose + H2O <=> 2 D-Glucose (R00010, EC 3.2.1.28). Catalysed by alpha,alpha-trehalase: 124405140, 124411117.
* UDP-glucose <=> alpha,alpha'-Trehalose 6-phosphate. UDP-glucose + alpha-D-Glucose 6-phosphate <=> UDP + alpha,alpha'-Trehalose 6-phosphate (R02737, EC 2.4.1.15). Catalysed by trehalose 6-phosphate synthase/phosphatase: Tps1 (124407759).
* alpha,alpha'-Trehalose 6-phosphate <=> alpha,alpha-Trehalose. alpha,alpha'-Trehalose 6-phosphate + H2O <=> alpha,alpha-Trehalose + Orthophosphate (R02778, EC 3.1.3.12). Catalysed by trehalose 6-phosphate synthase/phosphatase: Tps1.
* UDP-glucuronate <=> D-Glucuronate. UDP-glucuronate + H2O <=> UDP + D-Glucuronate (R08615, EC 2.4.1.17). Catalysed by glucuronosyltransferase: 124404238, 124404343, 124405436, 124405437, 124405438, 124405439, 124405440, 124405441, 124405442, 124405443, 124405444, 124405445, 124406520, 124406531, 124406542, 124406554, 124406987, 124408201, 124410345, 124410346, 124410814, 124410816, 124410817, 124410818, 124410819, 124410820, 124411097, 124411098, 124412204, 124412458, 124413940, 124414077, 124414091, 124414969, 124414970, 124414971, 124414973, 124414974.
* D-Glucuronolactone <=> D-Glucarate. D-Glucuronolactone + NAD+ + 2 H2O <=> D-Glucarate + NADH + H+ (R02957, EC 1.2.1.3). Catalysed by aldehyde dehydrogenase (NAD+): 124406602, 124407418.
* L-Arabitol <=> L-Arabinose. L-Arabitol + NAD+ <=> L-Arabinose + NADH + H+ (R01758, EC 1.1.1.21). Catalysed by aldehyde reductase: 124413413, 124413414, 124413415, 124413416.
* L-Arabitol <=> L-Arabinose. L-Arabitol + NADP+ <=> L-Arabinose + NADPH + H+ (R01759, EC 1.1.1.21). Catalysed by aldehyde reductase: 124413413, 124413414, 124413415, 124413416.
* (GlcNAc)3 (Man)3 (Asn)1 <=> (GlcNAc)3 (LFuc)1 (Man)3 (Asn)1. GDP-L-fucose + G00014 <=> GDP + G10770 (R09319, EC 2.4.1.68). Catalysed by glycoprotein 6-alpha-L-fucosyltransferase: FucT6.
* (Gal)1 (GlcNAc)3 (LFuc)1 (Man)3 (Asn)1 <=> (Gal)1 (GlcNAc)2 (LFuc)1 (Man)3 (Asn)1. G13057 + H2O <=> N-Acetyl-D-glucosamine + G13058 (R09323, EC 3.2.1.52). Catalysed by hexosaminidase: 124415741, 124416784.
* (Gal)1 (GlcNAc)2 (LFuc)1 (Man)3 (Asn)1 <=> (Gal)1 (GlcNAc)2 (LFuc)2 (Man)3 (Asn)1. GDP-L-fucose + G13058 <=> GDP + G13059 (R09324, EC 2.4.1.-). Catalysed by alpha-1,3-fucosyltransferase: 124407140, 124407141, 124407142, FucTC (124411176).
* (GlcNAc)3 (LFuc)1 (Man)3 (Asn)1 <=> (GlcNAc)3 (LFuc)2 (Man)3. GDP-L-fucose + G10770 <=> GDP + G05477 (R11318, EC 2.4.1.214). Catalysed by glycoprotein 3-alpha-L-fucosyltransferase: FucTA (124408825).
* (GlcNAc)3 (LFuc)2 (Man)3 <=> (GlcNAc)2 (LFuc)2 (Man)3 (Asn)1. G05477 + H2O <=> G10920 + N-Acetyl-D-glucosamine (R11317, EC 3.2.1.52). Catalysed by beta-hexosaminidase Fdl: fdl (124416148).
* (GlcNAc)4 (Man)3 (Xyl)1 (Asn)1 <=> (GlcNAc)4 (LFuc)1 (Man)3 (Xyl)1 (Asn)1. GDP-L-fucose + G00179 <=> GDP + G13056 (R09318, EC 2.4.1.214). Catalysed by glycoprotein 3-alpha-L-fucosyltransferase: FucTA.
* Indole-3-acetaldehyde <=> Indole-3-acetate. Indole-3-acetaldehyde + NAD+ + H2O <=> Indole-3-acetate + NADH + H+ (R02678, EC 1.2.1.3). Catalysed by aldehyde dehydrogenase (NAD+): 124406602, 124407418.
* 3,4-Dihydroxy-L-phenylalanine <=> 3,4-Dihydroxyphenylacetaldehyde. 3,4-Dihydroxy-L-phenylalanine + Oxygen + H2O <=> 3,4-Dihydroxyphenylacetaldehyde + CO2 + Ammonia + Hydrogen peroxide (R11916, EC 4.1.1.107). Catalysed by 3,4-dihydroxyphenylacetaldehyde synthase: 124406067.
* 3,4-Dihydroxyphenylacetaldehyde <=> 3,4-Dihydroxyphenylacetate. 3,4-Dihydroxyphenylacetaldehyde + NAD+ + H2O <=> 3,4-Dihydroxyphenylacetate + NADH + H+ (R03300, EC 1.2.1.5). Catalysed by aldehyde dehydrogenase (NAD(P)+): Aldh-III.
* 3,4-Dihydroxyphenylacetaldehyde <=> 3,4-Dihydroxyphenylacetate. 3,4-Dihydroxyphenylacetaldehyde + NADP+ + H2O <=> 3,4-Dihydroxyphenylacetate + NADPH + H+ (R03302, EC 1.2.1.5). Catalysed by aldehyde dehydrogenase (NAD(P)+): Aldh-III.
* Formylanthranilate <=> Anthranilate. Formylanthranilate + H2O <=> Formate + Anthranilate (R00988, EC 3.5.1.9). Catalysed by arylformamidase: KFase.
* L-Kynurenine <=> 4-(2-Aminophenyl)-2,4-dioxobutanoate. L-Kynurenine + 2-Oxoglutarate <=> 4-(2-Aminophenyl)-2,4-dioxobutanoate + L-Glutamate (R01956, EC 2.6.1.7). Catalysed by kynurenine---oxoglutarate transaminase / cysteine-S-conjugate beta-lyase / glutamine---phenylpyruvate transaminase: Kyat; kynurenine/2-aminoadipate aminotransferase: 124411170, 124412722.
* 3-Hydroxyanthranilate <=> Cinnavalininate. 2 3-Hydroxyanthranilate + 4 Oxygen <=> Cinnavalininate + 2 Superoxide + 2 Hydrogen peroxide + 2 H+ (R02670, EC 1.11.1.6). Catalysed by catalase: Cat.
* Nicotinate D-ribonucleotide <=> Nicotinate. Nicotinate D-ribonucleotide + Diphosphate + ADP + Orthophosphate <=> Nicotinate + 5-Phospho-alpha-D-ribose 1-diphosphate + ATP + H2O + H+ (R01724, EC 6.3.4.21). Catalysed by nicotinate phosphoribosyltransferase: Naprt (124408833).
* Nicotinate D-ribonucleotide <=> Nicotinate D-ribonucleoside. Nicotinate D-ribonucleotide + H2O <=> Nicotinate D-ribonucleoside + Orthophosphate (R03346, EC 3.1.3.5). Catalysed by 5'-nucleotidase: Nt5b; 5'-nucleotidase: 124416098, 124416329.
* Nicotinate D-ribonucleoside <=> Nicotinate. Nicotinate D-ribonucleoside + Orthophosphate <=> Nicotinate + alpha-D-Ribose 1-phosphate + H+ (R02295, EC 2.4.2.1). Catalysed by purine-nucleoside phosphorylase: 124408438.
* NAD+ <=> Nicotinamide. NAD+ + H2O <=> Nicotinamide + ADP-ribose (R00102, EC 3.2.2.6). Catalysed by NAD(+) hydrolase SARM1: Sarm (124410717).
* NAD+ <=> NADP+. ATP + NAD+ <=> ADP + NADP+ (R00104, EC 2.7.1.23). Catalysed by NAD+ kinase: Nadk2 (124405150), 124416423.
* NAD+ <=> Nicotinamide. NAD+ + Histone N6-acetyl-L-lysine + H2O <=> Nicotinamide + Histone-L-lysine + O-Acetyl-ADP-ribose + H+ (R10633, EC 2.3.1.286). Catalysed by NAD-dependent protein deacetylase sirtuin 1: Sirt1 (124416273); NAD-dependent protein deacetylase sirtuin 2: Sirt2 (124405836); NAD-dependent protein deacetylase/lipoamidase sirtuin 4: Sirt4 (124406429); NAD-dependent protein deacetylase sirtuin 6: Sirt6 (124411540); NAD-dependent protein deacetylase sirtuin 7: Sirt7 (124404832).
* NAD+ <=> Nicotinamide. NAD+ + Protein N6-acetyl-L-lysine + H2O <=> Nicotinamide + Protein lysine + O-Acetyl-ADP-ribose + H+ (R10634, EC 2.3.1.286). Catalysed by NAD-dependent protein deacetylase sirtuin 1: Sirt1; NAD-dependent protein deacetylase sirtuin 2: Sirt2; NAD-dependent protein deacetylase/lipoamidase sirtuin 4: Sirt4; NAD-dependent protein deacetylase sirtuin 6: Sirt6; NAD-dependent protein deacetylase sirtuin 7: Sirt7.
* dGDP <=> dGTP. dGTP + Pyruvate <=> dGDP + Phosphoenolpyruvate (R01858, EC 2.7.1.40). Catalysed by pyruvate kinase: 124405615, 124409129.
* dGDP <=> dGMP. ATP + dGMP <=> ADP + dGDP (R02090, EC 2.7.4.8). Catalysed by guanylate kinase: 124416455.
* dCDP <=> dCMP. ATP + dCMP <=> ADP + dCDP (R01665, EC 2.7.4.14). Catalysed by UMP-CMP kinase: Dak1.
* Links Enzyme N6-(lipoyl)lysine + 4-Methyl-2-oxopentanoate and [Dihydrolipoyllysine-residue (2-methylpropanoyl)transferase] S-(3-methylbutanoyl)dihydrolipoyllysine. 4-Methyl-2-oxopentanoate + Enzyme N6-(lipoyl)lysine <=> [Dihydrolipoyllysine-residue (2-methylpropanoyl)transferase] S-(3-methylbutanoyl)dihydrolipoyllysine + CO2 (R01702, EC 1.2.4.4). Catalysed by 2-oxoisovalerate dehydrogenase E1 component subunit alpha: BckdhA; 2-oxoisovalerate dehydrogenase E1 component subunit beta: BckdhB.
* L-Arginine <=> N(omega)-Hydroxyarginine. L-Arginine + Oxygen + NADPH + H+ <=> N(omega)-Hydroxyarginine + NADP+ + H2O (R00558, EC 1.14.13.39). Catalysed by nitric-oxide synthase, brain: Nos (124404790).
* N(omega)-Hydroxyarginine <=> Nitric oxide. NADPH + 2 N(omega)-Hydroxyarginine + 2 Oxygen + H+ <=> NADP+ + 2 Nitric oxide + 2 L-Citrulline + 2 H2O (R00111, EC 1.14.13.39). Catalysed by nitric-oxide synthase, brain: Nos.
* 4-Aminobutanoate <=> Homocarnosine. Homocarnosine + H2O <=> 4-Aminobutanoate + L-Histidine (R01992, EC 3.4.13.18). Catalysed by cytosolic nonspecific dipeptidase: Cndp2, 124406381.
* D-Arginine <=> 5-Guanidino-2-oxopentanoate. D-Arginine + H2O + Oxygen <=> 5-Guanidino-2-oxopentanoate + Ammonia + Hydrogen peroxide (R02923, EC 1.4.3.3). Catalysed by D-amino-acid oxidase: Daao2.
* L-Citrulline <=> L-Arginine. 2 L-Arginine + 4 Oxygen + 3 NADPH + 3 H+ <=> 2 Nitric oxide + 2 L-Citrulline + 3 NADP+ + 4 H2O (R00557, EC 1.14.13.39). Catalysed by nitric-oxide synthase, brain: Nos.
* Pyridoxal phosphate <=> Pyridoxamine phosphate. Pyridoxamine phosphate + H2O + Oxygen <=> Pyridoxal phosphate + Ammonia + Hydrogen peroxide (R00277, EC 1.4.3.5). Catalysed by pyridoxamine 5'-phosphate oxidase: 124405192, 124405729.
* Pyridoxamine phosphate <=> Pyridoxamine. ATP + Pyridoxamine <=> ADP + Pyridoxamine phosphate (R02493, EC 2.7.1.35). Catalysed by pyridoxine kinase: Pdxk.
* Pyridoxamine phosphate <=> Pyridoxamine. Pyridoxamine + Orthophosphate <=> Pyridoxamine phosphate + H2O (R02494, EC 3.1.3.74). Catalysed by pyridoxal phosphate phosphatase PHOSPHO2: 124408456.
* D-Gluconic acid <=> D-Glucono-1,5-lactone. D-Glucono-1,5-lactone + H2O <=> D-Gluconic acid (R01519, EC 3.1.1.17). Catalysed by gluconolactonase: 124408769, 124409297.
* D-Glucono-1,5-lactone <=> D-Glucose. D-Glucose + Quinone <=> D-Glucono-1,5-lactone + Hydroquinone (R00305, EC 1.1.5.9). Catalysed by glucose 1-dehydrogenase (FAD, quinone): 124406535, 124406586, 124413381, 124413862, 124414083, 124416311, 124416318, 124416504, 124416537, 124416658, 124416711.
* Tryptamine <=> Indole-3-acetaldehyde. Tryptamine + H2O + Oxygen <=> Indole-3-acetaldehyde + Ammonia + Hydrogen peroxide (R02173, EC 1.4.3.4). Catalysed by monoamine oxidase: 124404785.
* Androstenedione <=> 5alpha-Androstane-3,17-dione. 5alpha-Androstane-3,17-dione + NADP+ <=> Androstenedione + NADPH + H+ (R10242, EC 1.3.1.22). Catalysed by 3-oxo-5-alpha-steroid 4-dehydrogenase 3 / polyprenol reductase: 124412275.
* Androsterone <=> Androsterone glucuronide. Androsterone + UDP-glucuronate <=> Androsterone glucuronide + UDP (R02478, EC 2.4.1.17). Catalysed by glucuronosyltransferase: 124404238, 124404343, 124405436, 124405437, 124405438, 124405439, 124405440, 124405441, 124405442, 124405443, 124405444, 124405445, 124406520, 124406531, 124406542, 124406554, 124406987, 124408201, 124410345, 124410346, 124410814, 124410816, 124410817, 124410818, 124410819, 124410820, 124411097, 124411098, 124412204, 124412458, 124413940, 124414077, 124414091, 124414969, 124414970, 124414971, 124414973, 124414974.
* Estrone <=> Estradiol-17beta. Estradiol-17beta + NAD+ <=> Estrone + NADH + H+ (R02352, EC 1.1.1.62). Catalysed by 17beta-estradiol 17-dehydrogenase / very-long-chain 3-oxoacyl-CoA reductase: 124409173, 124410657; 17beta-estradiol 17-dehydrogenase / 3alpha(17beta)-hydroxysteroid dehydrogenase (NAD+) / 3-oxoacyl-[acyl-carrier protein] reductase alpha subunit: 124407373.
* Estriol <=> 16alpha-Hydroxyestrone. Estriol + NAD+ <=> 16alpha-Hydroxyestrone + NADH + H+ (R04681, EC 1.1.1.62). Catalysed by 17beta-estradiol 17-dehydrogenase / very-long-chain 3-oxoacyl-CoA reductase: 124409173, 124410657; 17beta-estradiol 17-dehydrogenase / 3alpha(17beta)-hydroxysteroid dehydrogenase (NAD+) / 3-oxoacyl-[acyl-carrier protein] reductase alpha subunit: 124407373.
* Estriol <=> 16alpha-Hydroxyestrone. Estriol + NADP+ <=> 16alpha-Hydroxyestrone + NADPH + H+ (R04682, EC 1.1.1.62). Catalysed by 17beta-estradiol 17-dehydrogenase / very-long-chain 3-oxoacyl-CoA reductase: 124409173, 124410657; 17beta-estradiol 17-dehydrogenase / 3alpha(17beta)-hydroxysteroid dehydrogenase (NAD+) / 3-oxoacyl-[acyl-carrier protein] reductase alpha subunit: 124407373.
* Estrone <=> Estradiol-17beta. Estradiol-17beta + NADP+ <=> Estrone + NADPH + H+ (R02353, EC 1.1.1.62). Catalysed by 17beta-estradiol 17-dehydrogenase / very-long-chain 3-oxoacyl-CoA reductase: 124409173, 124410657; 17beta-estradiol 17-dehydrogenase / 3alpha(17beta)-hydroxysteroid dehydrogenase (NAD+) / 3-oxoacyl-[acyl-carrier protein] reductase alpha subunit: 124407373.
* Thymidine <=> dTMP. ATP + Thymidine <=> ADP + dTMP (R01567, EC 2.7.1.145). Catalysed by deoxynucleoside kinase: 124410894, dnk.
* Thymidine <=> dTMP. dTMP + H2O <=> Thymidine + Orthophosphate (R01569, EC 3.1.3.5, 3.1.3.89). Catalysed by 5'-nucleotidase: Nt5b; 5'-deoxynucleotidase: 124409108; 5'-nucleotidase: 124416098, 124416329.
* Biotin <=> Biotinyl-5'-AMP. ATP + Biotin <=> Diphosphate + Biotinyl-5'-AMP (R01074, EC 6.3.4.10, 6.3.4.11, 6.3.4.15, 6.3.4.9). Catalysed by biotin---protein ligase: Hcs (124409941).
* Biotinyl-5'-AMP <=> Holo-[carboxylase]. Biotinyl-5'-AMP + Apo-[carboxylase] <=> AMP + Holo-[carboxylase] (R05145, EC 6.3.4.10, 6.3.4.11, 6.3.4.15, 6.3.4.9). Catalysed by biotin---protein ligase: Hcs.
* HCO3- <=> CO2. HCO3- + H+ <=> CO2 + H2O (R10092, EC 4.2.1.1). Catalysed by carbonic anhydrase: 124406863, 124407215, 124409200, 124409875, 124409885, CAH1 (124416395); carbonic anhydrase: CAHbeta (124408706); carbonic anhydrase 4: 124416510.
* Starch <=> Dextrin. Starch <=> Dextrin + Maltose (R02112, EC 3.2.1.1). Catalysed by alpha-amylase: 124408324, 124408325, 124408327, 124408328.
* Maltodextrin <=> Maltose. Maltodextrin + H2O <=> Maltose (R11262, EC 3.2.1.1). Catalysed by alpha-amylase: 124408324, 124408325, 124408327, 124408328.
* Maltose <=> D-Glucose. Maltose + H2O <=> 2 D-Glucose (R00028, EC 3.2.1.20). Catalysed by alpha-glucosidase: 124405529, 124405610, 124405967, 124405982, 124405983, 124408169, 124414053; lysosomal alpha-glucosidase: 124414868, 124414874.
* S-Adenosyl-L-homocysteine <=> S-Adenosyl-L-methionine. S-Adenosyl-L-methionine + Glycine <=> S-Adenosyl-L-homocysteine + Sarcosine (R00367, EC 2.1.1.20). Catalysed by glycine N-methyltransferase: Gnmt (124413084).
* 6-Pyruvoyltetrahydropterin <=> 6-Lactoyl-5,6,7,8-tetrahydropterin. 6-Lactoyl-5,6,7,8-tetrahydropterin + NADP+ <=> 6-Pyruvoyltetrahydropterin + NADPH + H+ (R04285, EC 1.1.1.184, 1.1.1.21). Catalysed by aldehyde reductase: 124413413, 124413414, 124413415, 124413416; carbonyl reductase 1: 124413804, 124413805, 124414096, 124414198.
* 6-Lactoyl-5,6,7,8-tetrahydropterin <=> Tetrahydrobiopterin. Tetrahydrobiopterin + NADP+ <=> 6-Lactoyl-5,6,7,8-tetrahydropterin + NADPH + H+ (R01813, EC 1.1.1.153). Catalysed by sepiapterin reductase: Sptr, 124409224, 124409225.
* Tetrahydrobiopterin <=> Dihydrobiopterin. Dihydrobiopterin + NADH + H+ <=> Tetrahydrobiopterin + NAD+ (R01793, EC 1.5.1.34). Catalysed by dihydropteridine reductase: Dhpr (124407500).
* 7,8-Dihydrobiopterin <=> Sepiapterin. 7,8-Dihydrobiopterin + NADP+ <=> Sepiapterin + NADPH + H+ (R02975, EC 1.1.1.153, 1.1.1.184). Catalysed by sepiapterin reductase: Sptr, 124409224, 124409225; carbonyl reductase 1: 124413804, 124413805, 124414096, 124414198.
* Tetrahydrobiopterin <=> Dihydrobiopterin. Dihydrobiopterin + NADPH + H+ <=> Tetrahydrobiopterin + NADP+ (R01794, EC 1.5.1.34). Catalysed by dihydropteridine reductase: Dhpr.
* Tetrahydrobiopterin <=> 4a-Hydroxytetrahydrobiopterin. L-Phenylalanine + Tetrahydrobiopterin + Oxygen <=> L-Tyrosine + 4a-Hydroxytetrahydrobiopterin (R07211, EC 1.14.16.1). Catalysed by phenylalanine-4-hydroxylase: Hn.
* 4a-Hydroxytetrahydrobiopterin <=> Dihydrobiopterin. 4a-Hydroxytetrahydrobiopterin <=> Dihydrobiopterin + H2O (R04734, EC 4.2.1.96). Catalysed by 4a-hydroxytetrahydrobiopterin dehydratase: Pcd (124407915).
* Tetrahydrobiopterin <=> 4a-Hydroxytetrahydrobiopterin. L-Tyrosine + Tetrahydrobiopterin + Oxygen <=> 3,4-Dihydroxy-L-phenylalanine + 4a-Hydroxytetrahydrobiopterin (R07212, EC 1.14.16.2). Catalysed by tyrosine 3-monooxygenase: ple.
* Tetrahydrobiopterin <=> 4a-Hydroxytetrahydrobiopterin. L-Tryptophan + Tetrahydrobiopterin + Oxygen <=> 5-Hydroxy-L-tryptophan + 4a-Hydroxytetrahydrobiopterin (R07213, EC 1.14.16.4). Catalysed by tryptophan 5-monooxygenase: Trhn.
* Tetrahydrobiopterin <=> 6-(1'-Hydroxy-2'-oxopropyl)-tetrahydropterin. Tetrahydrobiopterin + NADP+ <=> 6-(1'-Hydroxy-2'-oxopropyl)-tetrahydropterin + NADPH + H+ (R11764, EC 1.1.1.21). Catalysed by aldehyde reductase: 124413413, 124413414, 124413415, 124413416.
* 6-(1'-Hydroxy-2'-oxopropyl)-tetrahydropterin <=> 6-Pyruvoyltetrahydropterin. 6-(1'-Hydroxy-2'-oxopropyl)-tetrahydropterin + NADP+ <=> 6-Pyruvoyltetrahydropterin + NADPH + H+ (R11763, EC 1.1.1.153). Catalysed by sepiapterin reductase: Sptr, 124409224, 124409225.
* N-Acetylneuraminate <=> N-Acetyl-D-mannosamine. N-Acetylneuraminate <=> N-Acetyl-D-mannosamine + Pyruvate (R01811, EC 4.1.3.3). Catalysed by N-acetylneuraminate lyase: 124409171.
* Tyramine <=> 4-Hydroxyphenylacetaldehyde. Tyramine + H2O + Oxygen <=> 4-Hydroxyphenylacetaldehyde + Ammonia + Hydrogen peroxide (R02382, EC 1.4.3.4). Catalysed by monoamine oxidase: 124404785.
* Very-long-chain acyl-CoA <=> Very-long-chain trans-2,3-dehydroacyl-CoA. Very-long-chain acyl-CoA + NADP+ <=> Very-long-chain trans-2,3-dehydroacyl-CoA + NADPH + H+ (R10828, EC 1.3.1.93). Catalysed by very-long-chain enoyl-CoA reductase: Sc2 (124416015).
* Sphinganine <=> Sphinganine 1-phosphate. ATP + Sphinganine <=> ADP + Sphinganine 1-phosphate (R02976, EC 2.7.1.91). Catalysed by sphingosine kinase: Sk2.
* Sphinganine 1-phosphate <=> Ethanolamine phosphate. Sphinganine 1-phosphate <=> Ethanolamine phosphate + Hexadecanal (R02464, EC 4.1.2.27). Catalysed by sphinganine-1-phosphate aldolase: Sply.
* Ethanolamine phosphate <=> Acetaldehyde. Ethanolamine phosphate + H2O <=> Acetaldehyde + Ammonia + Orthophosphate (R00748, EC 4.2.3.2). Catalysed by ethanolamine-phosphate phospho-lyase: 124408278.
* Sphinganine <=> Dihydroceramide. Dihydroceramide + H2O <=> Fatty acid + Sphinganine (R06518, EC 3.5.1.23). Catalysed by neutral ceramidase: CDase.
* Sphinganine <=> Sphinganine 1-phosphate. Sphinganine 1-phosphate + H2O <=> Sphinganine + Orthophosphate (R06520, EC 3.1.3.4). Catalysed by phospholipid phosphatase: wun; sphingosine-1-phosphate phosphatase 1: 124407477.
* Phytosphingosine <=> Phytoceramide. Phytoceramide + H2O <=> Fatty acid + Phytosphingosine (R06528, EC 3.5.1.23). Catalysed by neutral ceramidase: CDase.
* N-Acylsphingosine <=> Ceramide 1-phosphate. ATP + N-Acylsphingosine <=> ADP + Ceramide 1-phosphate (R01495, EC 2.7.1.138). Catalysed by ceramide kinase: Cerk (124411998).
* N-Acylsphingosine <=> Sphingosine. Acyl-CoA + Sphingosine <=> CoA + N-Acylsphingosine (R01496, EC 2.3.1.291). Catalysed by sphingoid base N-palmitoyltransferase: schlank.
